GCA_000742135.1 (dienerlab/2026_strain_course): glycerol degradation I
Organism: an organism or community that the file does not name
9 reactions and 9 genes.

- ATP + Glycerol -> H+ + ADP + Glycerol-3-phosphate in the cytosol. ATP:glycerol 3-phosphotransferase (EC 2.7.1.30), encoded by KN046818_1_1084 or KN046818_1_4513.
- Glycerol-3-phosphate + Menaquinone 7 -> Glycerone-phosphate + mql7 in the cytosol. glycerol-3-phosphate dehydrogenase (menaquinone 7) (EC 1.1.5.3), encoded by KN046818_1_3950 and KN046818_1_3951 and KN046818_1_3952.
- Glycerol-3-phosphate + Ubiquinone-8 -> Glycerone-phosphate + Ubiquinol-8 in the cytosol. sn-glycerol 3-phosphate:ubiquinone-8 oxidoreductase (EC 1.1.5.3), encoded by KN046818_1_3950 and KN046818_1_3951 and KN046818_1_3952.
- Glycerol-3-phosphate + Menaquinone 8 -> Glycerone-phosphate + Menaquinol 8 in the cytosol. glycerol-3-phosphate dehydrogenase (menaquinone-8) (EC 1.1.5.3), encoded by KN046818_1_3950 and KN046818_1_3951 and KN046818_1_3952.
- Glycerol-3-phosphate + 2-Demethylmenaquinone 8 -> Glycerone-phosphate + 2-Demethylmenaquinol 8 in the cytosol. anaerobic glycerol-3-phosphate dehydrogenase (EC 1.1.5.3), encoded by KN046818_1_3950 and KN046818_1_3951 and KN046818_1_3952.
- Glycerol-3-phosphate + methylmenaquinone 7 -> Glycerone-phosphate + methymenaquinol 7 in the cytosol. glycerol-3-phosphate dehydrogenase (methylmenaquinone 7) (EC 1.1.5.3), encoded by KN046818_1_3950 and KN046818_1_3951 and KN046818_1_3952.
- Glycerol-3-phosphate + Q -> Glycerone-phosphate + QH2 in the cytosol. sn-glycerol 3-phosphate:ubiquinone oxidoreductase (EC 1.1.5.3), encoded by KN046818_1_3950 and KN046818_1_3951 and KN046818_1_3952.
- Glycerol-3-phosphate + Chinone -> Glycerone-phosphate + Quinol in the cytosol. sn-glycerol 3-phosphate:quinone oxidoreductase (EC 1.1.5.3), encoded by KN046818_1_3950 and KN046818_1_3951 and KN046818_1_3952.
- Glycerol [cytosol] <-> Glycerol [extracellular space]. glycerol transport in/out via diffusion reversible, encoded by KN046818_1_3074 or KN046818_1_3391 or KN046818_1_4018 or KN046818_1_4512.